Metabolic pathways - Methylocystis hydrogenophila (part 5 of 7)
KEGG pathway msc01100
Organism: Methylocystis hydrogenophila (Prokaryotes > Bacteria > Alphaproteobacteria > Methylocystis)
The steps and any description are KEGG's general ones. This genome's genes are matched to them by orthology.

Further reactions
(S)-3-Hydroxytetradecanoyl-CoA <=> 3-Oxotetradecanoyl-CoA. (S)-3-Hydroxytetradecanoyl-CoA + NAD+ <=> 3-Oxotetradecanoyl-CoA + NADH (R04739, EC 1.1.1.35). Catalysed by 3-hydroxyacyl-CoA dehydrogenase / enoyl-CoA hydratase / 3-hydroxybutyryl-CoA epimerase: BN69_3356.
2-trans-Dodecenoyl-CoA <=> (S)-3-Hydroxydodecanoyl-CoA. (S)-3-Hydroxydodecanoyl-CoA <=> 2-trans-Dodecenoyl-CoA + H2O (R04170, EC 4.2.1.17). Catalysed by enoyl-CoA hydratase: BN69_3665; 3-hydroxyacyl-CoA dehydrogenase / enoyl-CoA hydratase / 3-hydroxybutyryl-CoA epimerase: BN69_3356.
(S)-3-Hydroxydodecanoyl-CoA <=> 3-Oxododecanoyl-CoA. (S)-3-Hydroxydodecanoyl-CoA + NAD+ <=> 3-Oxododecanoyl-CoA + NADH + H+ (R04741, EC 1.1.1.35). Catalysed by 3-hydroxyacyl-CoA dehydrogenase / enoyl-CoA hydratase / 3-hydroxybutyryl-CoA epimerase: BN69_3356.
trans-Dec-2-enoyl-CoA <=> (S)-Hydroxydecanoyl-CoA. (S)-Hydroxydecanoyl-CoA <=> trans-Dec-2-enoyl-CoA + H2O (R04744, EC 4.2.1.17). Catalysed by enoyl-CoA hydratase: BN69_3665; 3-hydroxyacyl-CoA dehydrogenase / enoyl-CoA hydratase / 3-hydroxybutyryl-CoA epimerase: BN69_3356.
trans-Oct-2-enoyl-CoA <=> (S)-3-Hydroxyoctanoyl-CoA. (S)-3-Hydroxyoctanoyl-CoA <=> trans-Oct-2-enoyl-CoA + H2O (R04746, EC 4.2.1.17). Catalysed by enoyl-CoA hydratase: BN69_3665; 3-hydroxyacyl-CoA dehydrogenase / enoyl-CoA hydratase / 3-hydroxybutyryl-CoA epimerase: BN69_3356.
(S)-3-Hydroxyoctanoyl-CoA <=> 3-Oxooctanoyl-CoA. (S)-3-Hydroxyoctanoyl-CoA + NAD+ <=> 3-Oxooctanoyl-CoA + NADH + H+ (R04745, EC 1.1.1.35). Catalysed by 3-hydroxyacyl-CoA dehydrogenase / enoyl-CoA hydratase / 3-hydroxybutyryl-CoA epimerase: BN69_3356.
trans-Hex-2-enoyl-CoA <=> (S)-Hydroxyhexanoyl-CoA. (S)-Hydroxyhexanoyl-CoA <=> trans-Hex-2-enoyl-CoA + H2O (R04749, EC 4.2.1.17). Catalysed by enoyl-CoA hydratase: BN69_3665; 3-hydroxyacyl-CoA dehydrogenase / enoyl-CoA hydratase / 3-hydroxybutyryl-CoA epimerase: BN69_3356.
(S)-Hydroxyhexanoyl-CoA <=> 3-Oxohexanoyl-CoA. (S)-Hydroxyhexanoyl-CoA + NAD+ <=> 3-Oxohexanoyl-CoA + NADH + H+ (R04748, EC 1.1.1.35). Catalysed by 3-hydroxyacyl-CoA dehydrogenase / enoyl-CoA hydratase / 3-hydroxybutyryl-CoA epimerase: BN69_3356.
3-Oxohexanoyl-CoA <=> Butanoyl-CoA + Acetyl-CoA. Acetyl-CoA + Butanoyl-CoA <=> CoA + 3-Oxohexanoyl-CoA (R01177, EC 2.3.1.9). Catalysed by acetyl-CoA C-acetyltransferase: BN69_1000, BN69_3068, BN69_3358.
Crotonoyl-CoA <=> (S)-3-Hydroxybutanoyl-CoA. (S)-3-Hydroxybutanoyl-CoA <=> Crotonoyl-CoA + H2O (R03026, EC 4.2.1.17). Catalysed by enoyl-CoA hydratase: BN69_3665; 3-hydroxyacyl-CoA dehydrogenase / enoyl-CoA hydratase / 3-hydroxybutyryl-CoA epimerase: BN69_3356.
(S)-3-Hydroxybutanoyl-CoA <=> Acetoacetyl-CoA. (S)-3-Hydroxybutanoyl-CoA + NAD+ <=> Acetoacetyl-CoA + NADH + H+ (R01975, EC 1.1.1.35). Catalysed by 3-hydroxyacyl-CoA dehydrogenase / enoyl-CoA hydratase / 3-hydroxybutyryl-CoA epimerase: BN69_3356.
Pyruvate <=> Phosphoenolpyruvate. ATP + Pyruvate + H2O <=> AMP + Phosphoenolpyruvate + Orthophosphate (R00199, EC 2.7.9.2). Catalysed by pyruvate, water dikinase: BN69_0981.
2-Oxoglutarate + Acetyl-CoA <=> (R)-2-Hydroxybutane-1,2,4-tricarboxylate. Acetyl-CoA + H2O + 2-Oxoglutarate <=> (R)-2-Hydroxybutane-1,2,4-tricarboxylate + CoA (R00271, EC 2.3.3.14). Catalysed by homocitrate synthase NifV: nifV (BN69_2668).
2-Oxoglutarate <=> L-Glutamate. L-Glutamate + NADP+ + H2O <=> 2-Oxoglutarate + Ammonia + NADPH + H+ (R00248, EC 1.4.1.13, 1.4.1.3). Catalysed by glutamate dehydrogenase (NAD(P)+): BN69_0999; glutamate synthase (NADPH) small chain: BN69_3584.
5'-Methylthioadenosine <=> S-Methyl-5-thio-D-ribose 1-phosphate. 5'-Methylthioadenosine + Orthophosphate <=> Adenine + S-Methyl-5-thio-D-ribose 1-phosphate (R01402, EC 2.4.2.28). Catalysed by 5'-methylthioadenosine phosphorylase: BN69_3334; purine-nucleoside/S-methyl-5'-thioadenosine phosphorylase / adenosine deaminase: BN69_3353.
S-Methyl-5-thio-D-ribose 1-phosphate <=> S-Methyl-5-thio-D-ribulose 1-phosphate (R04420, EC 5.3.1.23). Catalysed by methylthioribose-1-phosphate isomerase: BN69_3617.
2,3-Diketo-5-methylthiopentyl-1-phosphate <=> 1,2-Dihydroxy-5-(methylthio)pent-1-en-3-one. 2,3-Diketo-5-methylthiopentyl-1-phosphate + H2O <=> 1,2-Dihydroxy-5-(methylthio)pent-1-en-3-one + Orthophosphate (R07395, EC 3.1.3.77). Catalysed by enolase-phosphatase E1: BN69_2606.
Geranylgeranyl diphosphate <=> Prephytoene diphosphate. 2 Geranylgeranyl diphosphate <=> Diphosphate + Prephytoene diphosphate (R02065, EC 2.5.1.32). Catalysed by 15-cis-phytoene synthase: BN69_0006.
Prephytoene diphosphate <=> 15-cis-Phytoene. Prephytoene diphosphate <=> Diphosphate + 15-cis-Phytoene (R04218, EC 2.5.1.32). Catalysed by 15-cis-phytoene synthase: BN69_0006.
5-Oxopentanoate <=> Glutarate. 5-Oxopentanoate + NAD+ + H2O <=> Glutarate + NADH + H+ (R02401, EC 1.2.1.20). Catalysed by succinate-semialdehyde dehydrogenase / glutarate-semialdehyde dehydrogenase: BN69_0917.
Chorismate <=> Isochorismate (R01717, EC 5.4.4.2). Catalysed by isochorismate synthase: BN69_2718.
D-Lysine <=> 6-Amino-2-oxohexanoate (R13034). Catalysed by D-lysine oxidase: BN69_0815.
L-2-Aminoadipate 6-semialdehyde <=> L-2-Aminoadipate (R13037). Catalysed by L-aminoadipate-semialdehyde dehydrogenase: BN69_2740.
2-Oxoadipate <=> (R)-2-Hydroxyglutarate. 2-Oxoadipate + Oxygen <=> (R)-2-Hydroxyglutarate + CO2 (R13011, EC 1.13.11.93). Catalysed by 2-oxoadipate dioxygenase/decarboxylase: BN69_2741.
alpha-D-Glucose 6-phosphate <=> beta-D-Glucose 6-phosphate (R02739, EC 5.3.1.9). Catalysed by glucose-6-phosphate isomerase: pgi.
2-Phosphoglycolate <=> Glycolate. 2-Phosphoglycolate + H2O <=> Glycolate + Orthophosphate (R01334, EC 3.1.3.18). Catalysed by phosphoglycolate phosphatase: BN69_1194.
Glycolate + Oxygen <=> Glyoxylate + Hydrogen peroxide (R00475, EC 1.1.3.15). Catalysed by glycolate dehydrogenase FAD-linked subunit: BN69_0838; glycolate dehydrogenase FAD-binding subunit: BN69_0837; glycolate dehydrogenase iron-sulfur subunit: BN69_0836.
Glyoxylate + L-Glutamate <=> 2-Oxoglutarate + Glycine. Glycine + 2-Oxoglutarate <=> Glyoxylate + L-Glutamate (R00372, EC 2.6.1.44). Catalysed by alanine-glyoxylate transaminase / serine-glyoxylate transaminase / serine-pyruvate transaminase: BN69_1178.
Glyoxylate <=> Glycine. L-Alanine + Glyoxylate <=> Pyruvate + Glycine (R00369, EC 2.6.1.44). Catalysed by alanine-glyoxylate transaminase / serine-glyoxylate transaminase / serine-pyruvate transaminase: BN69_1178.
D-Ribulose 1-phosphate <=> Glycerone phosphate. D-Ribulose 1-phosphate <=> Glycerone phosphate + Glycolaldehyde (R12696, EC 4.1.2.17). Catalysed by L-fuculose-phosphate aldolase: BN69_3616.
Demethylmenaquinol <=> Menaquinol. Demethylmenaquinol + S-Adenosyl-L-methionine <=> Menaquinol + S-Adenosyl-L-homocysteine (R09736, EC 2.1.1.163). Catalysed by demethylmenaquinone methyltransferase / 2-methoxy-6-polyprenyl-1,4-benzoquinol methylase: ubiE.
5-Carboxy-2-pentenoyl-CoA <=> (3S)-3-Hydroxyadipyl-CoA. 5-Carboxy-2-pentenoyl-CoA + H2O <=> (3S)-3-Hydroxyadipyl-CoA (R06942, EC 4.2.1.17). Catalysed by enoyl-CoA hydratase: BN69_3665; 3-hydroxyacyl-CoA dehydrogenase / enoyl-CoA hydratase / 3-hydroxybutyryl-CoA epimerase: BN69_3356.
(3S)-3-Hydroxyadipyl-CoA <=> 3-Oxoadipyl-CoA. (3S)-3-Hydroxyadipyl-CoA + NAD+ <=> 3-Oxoadipyl-CoA + NADH + H+ (R06941, EC 1.1.1.157, 1.1.1.35). Catalysed by 3-hydroxybutyryl-CoA dehydrogenase: BN69_2096; 3-hydroxyacyl-CoA dehydrogenase / enoyl-CoA hydratase / 3-hydroxybutyryl-CoA epimerase: BN69_3356.
Coproporphyrin III <=> Fe-coproporphyrin III. Fe-coproporphyrin III + 2 H+ <=> Coproporphyrin III + Fe2+ (R11329, EC 4.99.1.9). Catalysed by protoporphyrin/coproporphyrin ferrochelatase: hemH.
(Z)-But-2-ene-1,2,3-tricarboxylate <=> (2S,3R)-3-Hydroxybutane-1,2,3-tricarboxylate. (2S,3R)-3-Hydroxybutane-1,2,3-tricarboxylate <=> (Z)-But-2-ene-1,2,3-tricarboxylate + H2O (R04425, EC 4.2.1.99). Catalysed by aconitate hydratase A / 2-methylisocitrate dehydratase: acnA.
Oxaloacetate <=> L-Aspartate. L-Aspartate + 2-Oxoglutarate <=> Oxaloacetate + L-Glutamate (R00355, EC 2.6.1.1). Catalysed by aspartate aminotransferase: BN69_3541.
CO2 <=> Formylmethanofuran. Formylmethanofuran + 2 Oxidized ferredoxin + H2O <=> Methanofuran + 2 Reduced ferredoxin + CO2 + 2 H+ (R03015, EC 1.2.7.12). Catalysed by formylmethanofuran dehydrogenase subunit A: BN69_0585; formylmethanofuran dehydrogenase subunit B: BN69_0586; formylmethanofuran dehydrogenase subunit C: BN69_0583.
Formylmethanofuran <=> 5-Formyl-5,6,7,8-tetrahydromethanopterin. Formylmethanofuran + 5,6,7,8-Tetrahydromethanopterin <=> Methanofuran + 5-Formyl-5,6,7,8-tetrahydromethanopterin (R03390, EC 2.3.1.101). Catalysed by formylmethanofuran--tetrahydromethanopterin N-formyltransferase: BN69_0584.
5-Formyl-5,6,7,8-tetrahydromethanopterin <=> 5,10-Methenyltetrahydromethanopterin. 5,10-Methenyltetrahydromethanopterin + H2O <=> 5-Formyl-5,6,7,8-tetrahydromethanopterin + H+ (R03464, EC 3.5.4.27). Catalysed by methenyltetrahydromethanopterin cyclohydrolase: BN69_1353.
Glycine <=> 5-Aminolevulinate. Succinyl-CoA + Glycine <=> 5-Aminolevulinate + CoA + CO2 (R00830, EC 2.3.1.37). Catalysed by 5-aminolevulinate synthase: BN69_2223.
Sirohydrochlorin <=> Siroheme. Siroheme + 2 H+ <=> Fe2+ + Sirohydrochlorin (R02864, EC 4.99.1.4). Catalysed by uroporphyrin-III C-methyltransferase / precorrin-2 dehydrogenase / sirohydrochlorin ferrochelatase: BN69_0306.
N-Acetyl-L-citrulline <=> L-Citrulline. N-Acetyl-L-citrulline + H2O <=> Acetate + L-Citrulline (R09107, EC 3.5.1.16). Catalysed by acetylornithine deacetylase: BN69_0013.
Anthraniloyl-CoA <=> 2-Methylquinolin-4-ol. Anthraniloyl-CoA + 2 Malonyl-CoA <=> 2-Methylquinolin-4-ol + 3 CO2 + 3 CoA (R12049, EC 2.3.1.-). Catalysed by acyl carrier protein: BN69_0752, acpP (BN69_2188).
Indoleglycerol phosphate <=> Indole. Indoleglycerol phosphate <=> Indole + D-Glyceraldehyde 3-phosphate (R02340, EC 4.2.1.20). Catalysed by tryptophan synthase alpha chain: trpA; tryptophan synthase beta chain: trpB.
Nitrogen <=> Ammonia. 16 ATP + Nitrogen + 8 Reduced ferredoxin + 8 H+ + 16 H2O <=> 16 Orthophosphate + 16 ADP + 8 Oxidized ferredoxin + 2 Ammonia + Hydrogen (R05185, EC 1.18.6.1). Catalysed by nitrogenase molybdenum-iron protein alpha chain: nifD (BN69_2624); nitrogenase iron protein NifH: nifH (BN69_2623), nifH (BN69_2665); nitrogenase molybdenum-iron protein beta chain: BN69_2625.
Acetate <=> Acetyl-CoA. ATP + Acetate + CoA <=> AMP + Diphosphate + Acetyl-CoA (R00235, EC 6.2.1.1). Catalysed by acetyl-CoA synthetase: acsA (BN69_2196).
5,10-Methylenetetrahydrofolate <=> 5-Methyltetrahydrofolate. 5-Methyltetrahydrofolate + NAD+ <=> 5,10-Methylenetetrahydrofolate + NADH + H+ (R07168, EC 1.5.1.54). Catalysed by methylenetetrahydrofolate reductase (NADH): BN69_2261.
L-Tryptophan <=> Tryptamine. L-Tryptophan <=> Tryptamine + CO2 (R00685, EC 4.1.1.105, 4.1.1.28). Catalysed by aromatic-L-amino-acid/L-tryptophan decarboxylase: BN69_2416.
7,8-Dihydroneopterin 3'-triphosphate <=> 6-Pyruvoyltetrahydropterin. 7,8-Dihydroneopterin 3'-triphosphate <=> 6-Pyruvoyltetrahydropterin + Triphosphate (R04286, EC 4.2.3.12). Catalysed by 6-pyruvoyltetrahydropterin/6-carboxytetrahydropterin synthase: BN69_2258.
3,4-Dehydrorhodopin <=> Anhydrorhodovibrin. 3,4-Dehydrorhodopin + S-Adenosyl-L-methionine <=> Anhydrorhodovibrin + S-Adenosyl-L-homocysteine (R07521, EC 2.1.1.210). Catalysed by demethylspheroidene O-methyltransferase: BN69_3625.
Hydroxyspirilloxanthin <=> Spirilloxanthin. Hydroxyspirilloxanthin + S-Adenosyl-L-methionine <=> Spirilloxanthin + S-Adenosyl-L-homocysteine (R07524, EC 2.1.1.210). Catalysed by demethylspheroidene O-methyltransferase: BN69_3625.
(2R)-3-Sulfolactate <=> 3-Sulfopyruvate. (2R)-3-Sulfolactate + NAD+ <=> 3-Sulfopyruvate + NADH + H+ (R07136, EC 1.1.1.37). Catalysed by malate dehydrogenase: mdh.
Sedoheptulose 7-phosphate <=> D-glycero-beta-D-manno-Heptose 7-phosphate (R05645, EC 5.3.1.28). Catalysed by D-sedoheptulose 7-phosphate isomerase: BN69_2076, lpcA.
D-glycero-beta-D-manno-Heptose 1,7-bisphosphate <=> D-glycero-beta-D-manno-Heptose 1-phosphate. D-glycero-beta-D-manno-Heptose 1,7-bisphosphate + H2O <=> D-glycero-beta-D-manno-Heptose 1-phosphate + Orthophosphate (R05647, EC 3.1.3.82). Catalysed by D-glycero-D-manno-heptose 1,7-bisphosphate phosphatase: BN69_2077.
3-Oxopropanoate <=> Acetyl-CoA. 3-Oxopropanoate + CoA + NAD+ <=> Acetyl-CoA + CO2 + NADH + H+ (R00705, EC 1.2.1.18, 1.2.1.27). Catalysed by malonate-semialdehyde dehydrogenase (acetylating) / methylmalonate-semialdehyde dehydrogenase: BN69_0990.
3-Oxopropanoate <=> Acetyl-CoA. 3-Oxopropanoate + CoA + NADP+ <=> Acetyl-CoA + CO2 + NADPH + H+ (R00706, EC 1.2.1.18). Catalysed by malonate-semialdehyde dehydrogenase (acetylating) / methylmalonate-semialdehyde dehydrogenase: BN69_0990.
Dihydroceramide <=> N-Acylsphingosine. Dihydroceramide + 2 Ferrocytochrome b5 + Oxygen + 2 H+ <=> N-Acylsphingosine + 2 Ferricytochrome b5 + 2 H2O (R06519, EC 1.14.19.17). Catalysed by sphingolipid 4-desaturase/C4-monooxygenase: BN69_0791.
8-Amino-7-(carboxyamino)nonanoate <=> Dethiobiotin. 8-Amino-7-(carboxyamino)nonanoate + ATP <=> Dethiobiotin + ADP + Orthophosphate (R12934, EC 6.3.3.3). Catalysed by dethiobiotin synthetase: BN69_2835.
L-Histidine <=> Hercynine. L-Histidine + 3 S-Adenosyl-L-methionine + H+ <=> Hercynine + 3 S-Adenosyl-L-homocysteine (R01169, EC 2.1.1.44). Catalysed by L-histidine Nalpha-methyltransferase: BN69_3439.
1'-Hydroxy-1',2'-dihydro-beta,psi-caroten-4'-one <=> Thiothece-474. 1'-Hydroxy-1',2'-dihydro-beta,psi-caroten-4'-one + S-Adenosyl-L-methionine <=> Thiothece-474 + S-Adenosyl-L-homocysteine (R12753, EC 2.1.1.210). Catalysed by demethylspheroidene O-methyltransferase: BN69_3625.
1D-myo-Inositol 3-phosphate <=> myo-Inositol. 1D-myo-Inositol 3-phosphate + H2O <=> myo-Inositol + Orthophosphate (R01187, EC 3.1.3.25). Catalysed by myo-inositol-1(or 4)-monophosphatase: BN69_0530, BN69_3568.
L-Arginine <=> Agmatine. L-Arginine <=> Agmatine + CO2 (R00566, EC 4.1.1.19). Catalysed by arginine decarboxylase: pdaD (BN69_1129).
N-Acetylputrescine <=> N4-Acetylaminobutanal. N-Acetylputrescine + H2O + Oxygen <=> N4-Acetylaminobutanal + Ammonia + Hydrogen peroxide (R04025, EC 1.4.3.4). Catalysed by monoamine oxidase: BN69_2636.
5-Hydroxy-L-tryptophan <=> Serotonin. 5-Hydroxy-L-tryptophan <=> Serotonin + CO2 (R02701, EC 4.1.1.28). Catalysed by aromatic-L-amino-acid/L-tryptophan decarboxylase: BN69_2416.
L-Arginine <=> Guanidinoacetate. L-Arginine + Glycine <=> L-Ornithine + Guanidinoacetate (R00565, EC 2.1.4.1). Catalysed by glycine amidinotransferase: BN69_0965.
1-Acyl-sn-glycerol 3-phosphate <=> Phosphatidate. Phosphatidate + CoA <=> 1-Acyl-sn-glycerol 3-phosphate + Acyl-CoA (R02241, EC 2.3.1.51). Catalysed by 1-acyl-sn-glycerol-3-phosphate acyltransferase: BN69_0338.
Prephenate <=> Phenylpyruvate. Prephenate <=> Phenylpyruvate + H2O + CO2 (R01373, EC 4.2.1.51). Catalysed by prephenate dehydratase: BN69_3155.
Phenylpyruvate <=> L-Phenylalanine. L-Phenylalanine + 2-Oxoglutarate <=> Phenylpyruvate + L-Glutamate (R00694, EC 2.6.1.1, 2.6.1.9). Catalysed by aspartate aminotransferase: BN69_3541; histidinol-phosphate aminotransferase: hisC.
Prephenate <=> 3-(4-Hydroxyphenyl)pyruvate. Prephenate + NAD+ <=> 3-(4-Hydroxyphenyl)pyruvate + CO2 + NADH + H+ (R01728, EC 1.3.1.12). Catalysed by cyclohexadieny/prephenate dehydrogenase: BN69_0656.
Succinate semialdehyde <=> Succinate. Succinate semialdehyde + NAD+ + H2O <=> Succinate + NADH + H+ (R00713, EC 1.2.1.16). Catalysed by succinate-semialdehyde dehydrogenase / glutarate-semialdehyde dehydrogenase: BN69_0917.
Succinate semialdehyde <=> Succinate. Succinate semialdehyde + NADP+ + H2O <=> Succinate + NADPH + H+ (R00714, EC 1.2.1.16, 1.2.1.79). Catalysed by succinate-semialdehyde dehydrogenase / glutarate-semialdehyde dehydrogenase: BN69_0917.
L-Arogenate <=> L-Tyrosine. L-Arogenate + NAD+ <=> L-Tyrosine + CO2 + NADH + H+ (R00732, EC 1.3.1.43). Catalysed by cyclohexadieny/prephenate dehydrogenase: BN69_0656.
alpha-D-Glucose 6-phosphate <=> D-Glucose 1-phosphate. D-Glucose 1-phosphate <=> alpha-D-Glucose 6-phosphate (R00959, EC 5.4.2.2). Catalysed by phosphoglucomutase: BN69_2936; phosphomannomutase / phosphoglucomutase: BN69_3458.
Toluene <=> Benzyl alcohol. Benzyl alcohol + 2 Oxidized ferredoxin + H2O <=> Toluene + Oxygen + 2 Reduced ferredoxin + 2 H+ (R02550, EC 1.14.15.26, 1.14.13.-). Catalysed by toluene monooxygenase system ferredoxin subunit: BN69_2679.
L-Arogenate <=> L-Phenylalanine. L-Arogenate <=> L-Phenylalanine + H2O + CO2 (R00691, EC 4.2.1.51). Catalysed by prephenate dehydratase: BN69_3155.
UDP-glucuronate <=> UDP-D-xylose. UDP-glucuronate <=> UDP-D-xylose + CO2 (R01384, EC 4.1.1.35). Catalysed by UDP-glucuronate decarboxylase: BN69_2395, BN69_3025.
L-Ornithine <=> Putrescine. L-Ornithine <=> Putrescine + CO2 (R00670, EC 4.1.1.17). Catalysed by ornithine decarboxylase: BN69_1718.
N-Acylsphingosine <=> Glucosylceramide. UDP-glucose + N-Acylsphingosine <=> UDP + Glucosylceramide (R01497, EC 2.4.1.80). Catalysed by ceramide glucosyltransferase: BN69_0747, BN69_1200.
Thiosulfate <=> Tetrathionate. 2 Thiosulfate + 2 Ferricytochrome c <=> Tetrathionate + 2 Ferrocytochrome c (R00029, EC 1.8.2.2). Catalysed by thiosulfate dehydrogenase: BN69_0022.
UDP-N-acetyl-alpha-D-glucosamine <=> UDP-N-acetyl-D-mannosamine (R00420, EC 5.1.3.14). Catalysed by UDP-N-acetylglucosamine 2-epimerase (non-hydrolysing): BN69_1545, BN69_2369.
Hexadecanoic acid <=> Palmitoyl-CoA. ATP + Hexadecanoic acid + CoA <=> AMP + Palmitoyl-CoA + Diphosphate (R01280, EC 6.2.1.3). Catalysed by long-chain-fatty-acid---CoA ligase: BN69_2837.
Ubiquinone + NADH + H+ => Ubiquinol + NAD+. Ubiquinone + NADH + H+ + 4 H+ <=> Ubiquinol + NAD+ + 4 H+ (R11945, EC 7.1.1.2). Catalysed by NADH-quinone oxidoreductase subunit A: nuoA (BN69_1750); NADH-quinone oxidoreductase subunit B: nuoB (BN69_1749); NADH-quinone oxidoreductase subunit C: nuoC (BN69_1748); NADH-quinone oxidoreductase subunit D: (NADH, nuoD (BN69_1747); NADH-quinone oxidoreductase subunit E: nuoE (BN69_1746); NADH-quinone oxidoreductase subunit F: nuoF (BN69_1745); NADH-quinone oxidoreductase subunit G: nuoG (BN69_1744); NADH-quinone oxidoreductase subunit H: nuoH (BN69_1743); NADH-quinone oxidoreductase subunit I: nuoI (BN69_1742); NADH-quinone oxidoreductase subunit J: nuoJ (BN69_1741); NADH-quinone oxidoreductase subunit K: nuoK (BN69_1740); NADH-quinone oxidoreductase subunit L: nuoL (BN69_1739); NADH-quinone oxidoreductase subunit M: nuoM (BN69_1738); NADH-quinone oxidoreductase subunit N: nuoN (BN69_1737).
D-Ribose 5-phosphate <=> 5-Phospho-alpha-D-ribose 1-diphosphate. ATP + D-Ribose 5-phosphate <=> AMP + 5-Phospho-alpha-D-ribose 1-diphosphate (R01049, EC 2.7.6.1). Catalysed by ribose-phosphate pyrophosphokinase: prs (BN69_0554), BN69_2887.
Thiosulfate <=> Sulfate. Thiosulfate + 5 H2O + 8 Ferricytochrome c <=> 2 Sulfate + 8 Ferrocytochrome c + 10 H+ (R10151). Catalysed by S-sulfosulfanyl-L-cysteine sulfohydrolase: BN69_0434; sulfur-oxidizing protein SoxY: BN69_1365.
2-Oxoadipate <=> Glutaryl-CoA. 2-Oxoadipate + CoA + NAD+ <=> Glutaryl-CoA + CO2 + NADH + H+ (R01933, EC 1.2.1.-). Catalysed by dihydrolipoyl dehydrogenase: BN69_0961, BN69_2982; 2-oxoglutarate dehydrogenase E2 component (dihydrolipoamide succinyltransferase): BN69_1992.
6-Deoxy-6-sulfo-D-fructose <=> 6-Deoxy-6-sulfo-D-fructose 1-phosphate. ATP + 6-Deoxy-6-sulfo-D-fructose <=> ADP + 6-Deoxy-6-sulfo-D-fructose 1-phosphate (R10970, EC 2.7.1.184). Catalysed by sulfofructose kinase: BN69_0053.
Malonyl-[acyl-carrier protein] + Hexadecanoyl-[acp] <=> 3-Oxostearoyl-[acp]. Hexadecanoyl-[acp] + Malonyl-[acyl-carrier protein] <=> 3-Oxostearoyl-[acp] + Acyl-carrier protein + CO2 (R07762, EC 2.3.1.179, 2.3.1.41). Catalysed by 3-oxoacyl-[acyl-carrier-protein] synthase I: BN69_2321; 3-oxoacyl-[acyl-carrier-protein] synthase II: BN69_2187.
3-Oxostearoyl-[acp] <=> (3R)-3-Hydroxyoctadecanoyl-[acyl-carrier protein]. 3-Oxostearoyl-[acp] + NADPH + H+ <=> (3R)-3-Hydroxyoctadecanoyl-[acyl-carrier protein] + NADP+ (R07763, EC 1.1.1.100). Catalysed by 3-oxoacyl-[acyl-carrier protein] reductase: BN69_0083, BN69_2189.
(3R)-3-Hydroxyoctadecanoyl-[acyl-carrier protein] <=> (2E)-Octadecenoyl-[acp]. (3R)-3-Hydroxyoctadecanoyl-[acyl-carrier protein] <=> (2E)-Octadecenoyl-[acp] + H2O (R07764, EC 2.3.1.-, 4.2.1.-). Catalysed by 3-hydroxyacyl-[acyl-carrier-protein] dehydratase: fabZ.
(2E)-Octadecenoyl-[acp] <=> Octadecanoyl-[acyl-carrier protein]. (2E)-Octadecenoyl-[acp] + NADH + H+ <=> Octadecanoyl-[acyl-carrier protein] + NAD+ (R07765, EC 1.3.1.9). Catalysed by enoyl-[acyl-carrier protein] reductase I: BN69_1316, BN69_2322.
Retinol <=> Retinal. Retinol + NAD+ <=> Retinal + NADH + H+ (R02124, EC 1.1.1.1). Catalysed by alcohol dehydrogenase, propanol-preferring: BN69_0762.
CoA <=> Acyl-carrier protein. CoA + Apo-[acyl-carrier protein] <=> Adenosine 3',5'-bisphosphate + Acyl-carrier protein (R01625, EC 2.7.8.7, 2.7.8.-). Catalysed by holo-[acyl-carrier protein] synthase: BN69_1854; 4'-phosphopantetheinyl transferase: BN69_2453.
Pantetheine 4'-phosphate <=> Dephospho-CoA. Dephospho-CoA + H2O <=> Pantetheine 4'-phosphate + AMP (R03036, EC 3.6.1.9). Catalysed by nucleoside triphosphate diphosphatase: BN69_0228.
Butanoyl-CoA <=> Acetoacetyl-CoA. Butanoyl-CoA + Acetoacetate <=> Butanoic acid + Acetoacetyl-CoA (R01365, EC 2.8.3.9). Catalysed by acetate CoA/acetoacetate CoA-transferase alpha subunit: BN69_1232; acetate CoA/acetoacetate CoA-transferase beta subunit: BN69_1231.
Acetoacetyl-CoA <=> Acetoacetate. Acetoacetyl-CoA + Acetate <=> Acetoacetate + Acetyl-CoA (R01359, EC 2.8.3.8). Catalysed by acetate CoA/acetoacetate CoA-transferase alpha subunit: BN69_1232; acetate CoA/acetoacetate CoA-transferase beta subunit: BN69_1231.
Acetoacetyl-CoA <=> (S)-3-Hydroxybutanoyl-CoA. (S)-3-Hydroxybutanoyl-CoA + NADP+ <=> Acetoacetyl-CoA + NADPH + H+ (R01976, EC 1.1.1.157). Catalysed by 3-hydroxybutyryl-CoA dehydrogenase: BN69_2096.
(S)-3-Hydroxybutanoyl-CoA <=> (R)-3-Hydroxybutanoyl-CoA (R03276, EC 5.1.2.3). Catalysed by 3-hydroxyacyl-CoA dehydrogenase / enoyl-CoA hydratase / 3-hydroxybutyryl-CoA epimerase: BN69_3356.
(R)-3-Hydroxybutanoyl-CoA <=> Poly-beta-hydroxybutyrate. n (R)-3-Hydroxybutanoyl-CoA <=> Poly-beta-hydroxybutyrate + n CoA (R04254, EC 2.3.1.304). Catalysed by poly[(R)-3-hydroxyalkanoate] polymerase subunit PhaC: BN69_0960, BN69_1673.
Poly-beta-hydroxybutyrate <=> (R)-3-((R)-3-Hydroxybutanoyloxy)butanoate. Poly-beta-hydroxybutyrate + H2O <=> Poly[(R)-3-hydroxybutanoate]x + (R)-3-((R)-3-Hydroxybutanoyloxy)butanoate (R05118, EC 3.1.1.75). Catalysed by poly(3-hydroxybutyrate) depolymerase: BN69_2987.
Propanoyl-CoA <=> Propanoyl phosphate. Propanoyl-CoA + Orthophosphate <=> Propanoyl phosphate + CoA (R00921, EC 2.3.1.8). Catalysed by phosphate acetyltransferase: BN69_2903.
Propanoyl-CoA <=> Enzyme N6-(S-propyldihydrolipoyl)lysine. Propanoyl-CoA + Enzyme N6-(dihydrolipoyl)lysine <=> CoA + Enzyme N6-(S-propyldihydrolipoyl)lysine (R10998, EC 2.3.1.168). Catalysed by 2-oxoisovalerate dehydrogenase E2 component (dihydrolipoyl transacylase): BN69_0996.
2,5-Dichloro-4-oxohex-2-enedioate <=> 2,5-Dichloro-carboxymethylenebut-2-en-4-olide. 2,5-Dichloro-carboxymethylenebut-2-en-4-olide + H2O <=> 2,5-Dichloro-4-oxohex-2-enedioate (R06835, EC 3.1.1.45). Catalysed by carboxymethylenebutenolidase: BN69_1038, BN69_2659.
L-Glutamate <=> L-Glutamine. L-Glutamine + H2O <=> L-Glutamate + Ammonia (R00256, EC 3.5.1.2, 6.3.5.5). Catalysed by carbamoyl-phosphate synthase large subunit: carB; carbamoyl-phosphate synthase small subunit: BN69_0510; phosphoribosylformylglycinamidine synthase subunit PurQ / glutaminase: BN69_2952.
L-Glutamate <=> D-Glutamate (R00260, EC 5.1.1.3). Catalysed by glutamate racemase: murI (BN69_2511).
2-Oxoglutarate <=> L-Glutamate. 2 L-Glutamate + NADP+ <=> L-Glutamine + 2-Oxoglutarate + NADPH + H+ (R00114, EC 1.4.1.13). Catalysed by glutamate synthase (NADPH) small chain: BN69_3584.
L-Glutamate <=> (S)-1-Pyrroline-5-carboxylate. (S)-1-Pyrroline-5-carboxylate + NAD+ + 2 H2O <=> L-Glutamate + NADH + H+ (R00707, EC 1.2.1.88). Catalysed by RHH-type transcriptional regulator, proline utilization regulon repressor / proline dehydrogenase / delta 1-pyrroline-5-carboxylate dehydrogenase: BN69_0581.
2-Oxoglutarate <=> L-Glutamate. L-Glutamate + NAD+ + H2O <=> 2-Oxoglutarate + Ammonia + NADH + H+ (R00243, EC 1.4.1.2, 1.4.1.3). Catalysed by glutamate dehydrogenase (NAD(P)+): BN69_0999; glutamate dehydrogenase: BN69_2747.
(4R)-4-Hydroxy-2-oxoglutarate <=> L-erythro-4-Hydroxyglutamate. L-erythro-4-Hydroxyglutamate + 2-Oxoglutarate <=> (4R)-4-Hydroxy-2-oxoglutarate + L-Glutamate (R05052, EC 2.6.1.1). Catalysed by aspartate aminotransferase: BN69_3541.
L-erythro-4-Hydroxyglutamate <=> L-1-Pyrroline-3-hydroxy-5-carboxylate. L-1-Pyrroline-3-hydroxy-5-carboxylate + NAD+ + 2 H2O <=> L-erythro-4-Hydroxyglutamate + NADH + H+ (R04444, EC 1.2.1.88). Catalysed by RHH-type transcriptional regulator, proline utilization regulon repressor / proline dehydrogenase / delta 1-pyrroline-5-carboxylate dehydrogenase: BN69_0581.
L-erythro-4-Hydroxyglutamate <=> L-1-Pyrroline-3-hydroxy-5-carboxylate. L-1-Pyrroline-3-hydroxy-5-carboxylate + NADP+ + 2 H2O <=> L-erythro-4-Hydroxyglutamate + NADPH + H+ (R04445, EC 1.2.1.88). Catalysed by RHH-type transcriptional regulator, proline utilization regulon repressor / proline dehydrogenase / delta 1-pyrroline-5-carboxylate dehydrogenase: BN69_0581.
L-erythro-4-Hydroxyglutamate <=> L-4-Hydroxyglutamate semialdehyde. L-erythro-4-Hydroxyglutamate + NADH + H+ <=> L-4-Hydroxyglutamate semialdehyde + NAD+ + H2O (R05051, EC 1.2.1.88). Catalysed by RHH-type transcriptional regulator, proline utilization regulon repressor / proline dehydrogenase / delta 1-pyrroline-5-carboxylate dehydrogenase: BN69_0581.
(4R)-4-Hydroxy-2-oxoglutarate <=> L-erythro-4-Hydroxyglutamate. D-Aspartate + (4R)-4-Hydroxy-2-oxoglutarate <=> Oxaloacetate + L-erythro-4-Hydroxyglutamate (R05053, EC 2.6.1.21). Catalysed by D-alanine transaminase: BN69_0458.
Glyoxylate <=> Glycolate. Glycolate + Acceptor <=> Glyoxylate + Reduced acceptor (R00476, EC 1.1.99.14). Catalysed by glycolate dehydrogenase FAD-linked subunit: BN69_0838; glycolate dehydrogenase FAD-binding subunit: BN69_0837; glycolate dehydrogenase iron-sulfur subunit: BN69_0836.
L-Serine + Glyoxylate <=> Glycine + Hydroxypyruvate. L-Serine + Pyruvate <=> Hydroxypyruvate + L-Alanine (R00585, EC 2.6.1.51). Catalysed by alanine-glyoxylate transaminase / serine-glyoxylate transaminase / serine-pyruvate transaminase: BN69_1178.
Glycine <=> L-2-Amino-3-oxobutanoic acid. Acetyl-CoA + Glycine <=> CoA + L-2-Amino-3-oxobutanoic acid (R00371, EC 2.3.1.29). Catalysed by glycine C-acetyltransferase: BN69_2743.
Ammonia <=> Hydroxylamine. Ammonia + NAD+ + H2O <=> Hydroxylamine + NADH + H+ (R00143, EC 1.7.99.1). Catalysed by hydroxylamine reductase: hcp (BN69_0431).
Pyruvate <=> (S)-Lactate. (S)-Lactate + 2 Ferricytochrome c <=> Pyruvate + 2 Ferrocytochrome c + 2 H+ (R00196, EC 1.1.2.3). Catalysed by L-lactate dehydrogenase (cytochrome): lldD (BN69_3433).
Acetate <=> Acetyl adenylate. ATP + Acetate <=> Diphosphate + Acetyl adenylate (R00316, EC 6.2.1.1). Catalysed by acetyl-CoA synthetase: acsA.
Acetyl adenylate <=> Acetyl-CoA. Acetyl adenylate + CoA <=> AMP + Acetyl-CoA (R00236, EC 6.2.1.1). Catalysed by acetyl-CoA synthetase: acsA.
Acetaldehyde <=> Acetate. Acetaldehyde + NADP+ + H2O <=> Acetate + NADPH + H+ (R00711, EC 1.2.1.-). Catalysed by aldehyde dehydrogenase: BN69_1577.
alpha-D-Ribose 1,2-cyclic phosphate 5-phosphate <=> D-Ribose 1,5-bisphosphate. alpha-D-Ribose 1,2-cyclic phosphate 5-phosphate + H2O <=> D-Ribose 1,5-bisphosphate (R10205, EC 3.1.4.55). Catalysed by phosphoribosyl 1,2-cyclic phosphate phosphodiesterase: BN69_0230.
(S)-Lactate <=> Lactoyl-CoA. Lactoyl-CoA + Propanoate <=> (S)-Lactate + Propanoyl-CoA (R01449, EC 2.8.3.1). Catalysed by propionate CoA-transferase: BN69_2259.
Acetyl phosphate <=> Acetate. Acetyl phosphate + H2O <=> Acetate + Orthophosphate (R00317, EC 3.6.1.7). Catalysed by acylphosphatase: acyP (BN69_1110).
Pyruvate <=> Acetyl-CoA. Pyruvate + CoA + NAD+ <=> Acetyl-CoA + CO2 + NADH + H+ (R00209, EC 1.2.1.104). Catalysed by pyruvate dehydrogenase E1 component subunit alpha: BN69_0324; pyruvate dehydrogenase E1 component subunit beta: BN69_0323; dihydrolipoyl dehydrogenase: BN69_0961, BN69_2982; pyruvate dehydrogenase E2 component (dihydrolipoyllysine-residue acetyltransferase): BN69_0322.
Pyruvate <=> L-Cysteine. L-Cysteine + H2O <=> Hydrogen sulfide + Pyruvate + Ammonia (R00782, EC 4.4.1.13). Catalysed by cysteine-S-conjugate beta-lyase: BN69_0206.
L-Cystine <=> Thiocysteine. L-Cystine + H2O <=> Pyruvate + Ammonia + Thiocysteine (R02408, EC 4.4.1.13). Catalysed by cysteine-S-conjugate beta-lyase: BN69_0206.
L-Cysteate <=> 3-Sulfopyruvate. L-Cysteate + 2-Oxoglutarate <=> 3-Sulfopyruvate + L-Glutamate (R02433, EC 2.6.1.1). Catalysed by aspartate aminotransferase: BN69_3541.
Pyruvate <=> D-Alanine. D-Alanine + 2-Oxoglutarate <=> Pyruvate + D-Glutamate (R01148, EC 2.6.1.21). Catalysed by D-alanine transaminase: BN69_0458.
D-Alanine <=> D-Alanyl-D-alanine. ATP + 2 D-Alanine <=> ADP + Orthophosphate + D-Alanyl-D-alanine (R01150, EC 6.3.2.4). Catalysed by D-alanine-D-alanine ligase: ddl (BN69_0672).
Pyruvate <=> D-Alanine. D-Amino acid + Pyruvate <=> 2-Oxo acid + D-Alanine (R01344, EC 2.6.1.21). Catalysed by D-alanine transaminase: BN69_0458.
Pyruvate <=> Mercaptopyruvate. Mercaptopyruvate + Thioredoxin <=> Hydrogen sulfide + Pyruvate + Thioredoxin disulfide (R03105, EC 2.8.1.2). Catalysed by thiosulfate/3-mercaptopyruvate sulfurtransferase: BN69_0650, BN69_2634.
Pyruvate <=> Acetate. Pyruvate + Ubiquinone + H2O <=> Acetate + Ubiquinol + CO2 (R03145, EC 1.2.5.1). Catalysed by pyruvate dehydrogenase (quinone): BN69_3472.
3-Sulfinylpyruvate <=> 3-Sulfino-L-alanine. 3-Sulfino-L-alanine + 2-Oxoglutarate <=> 3-Sulfinylpyruvate + L-Glutamate (R02619, EC 2.6.1.1). Catalysed by aspartate aminotransferase: BN69_3541.
L-Cysteine + [Enzyme]-cysteine <=> [Enzyme]-S-sulfanylcysteine. [Enzyme]-cysteine + L-Cysteine <=> [Enzyme]-S-sulfanylcysteine + L-Alanine (R07460, EC 2.8.1.7). Catalysed by cysteine desulfurase: BN69_0252, nifS (BN69_2641).
Mercaptopyruvate <=> L-Cysteine. L-Cysteine + 2-Oxoglutarate <=> Mercaptopyruvate + Glutamate (R00896, EC 2.6.1.1). Catalysed by aspartate aminotransferase: BN69_3541.
Phosphoenolpyruvate <=> Pyruvate. Nucleoside triphosphate + Pyruvate <=> NDP + Phosphoenolpyruvate (R02320, EC 2.7.1.40). Catalysed by pyruvate kinase: BN69_3565.
Oxaloacetate <=> L-Aspartate. L-Aspartate + H2O + Oxygen <=> Oxaloacetate + Ammonia + Hydrogen peroxide (R00357, EC 1.4.3.16). Catalysed by L-aspartate oxidase: BN69_0371.
Glyoxylate <=> Glycolate. Glycolate + NAD+ <=> Glyoxylate + NADH + H+ (R00717, EC 1.1.1.26, 1.1.1.29). Catalysed by glyoxylate reductase: BN69_2315; glycerate dehydrogenase: BN69_1177.
2-Oxoglutarate <=> Succinyl-CoA. 2-Oxoglutarate + CoA + NAD+ <=> Succinyl-CoA + CO2 + NADH + H+ (R08549, EC 1.2.1.105). Catalysed by 2-oxoglutarate dehydrogenase E1 component: sucA; dihydrolipoyl dehydrogenase: BN69_0961, BN69_2982; 2-oxoglutarate dehydrogenase E2 component (dihydrolipoamide succinyltransferase): BN69_1992.
D-Glutamate <=> D-Glutamine. D-Glutamine + H2O <=> D-Glutamate + Ammonia (R01579, EC 3.5.1.2). Catalysed by phosphoribosylformylglycinamidine synthase subunit PurQ / glutaminase: BN69_2952.
2-Methylprop-2-enoyl-CoA <=> (S)-3-Hydroxyisobutyryl-CoA. 2-Methylprop-2-enoyl-CoA + H2O <=> (S)-3-Hydroxyisobutyryl-CoA (R04224, EC 4.2.1.17). Catalysed by enoyl-CoA hydratase: BN69_3665; 3-hydroxyacyl-CoA dehydrogenase / enoyl-CoA hydratase / 3-hydroxybutyryl-CoA epimerase: BN69_3356.
